A KEGG organism pathway
Organism: Clostridium saccharolyticum WM1 (Prokaryotes > Bacteria > Clostridia > Lacrimispora)
Genes are placed on KEGG's reference pathway by orthology. The organism may not use every step.

[Reaction sequence 1]
1) Pyruvate => (S)-2-Acetolactate. (S)-2-Acetolactate + CO2 <=> 2 Pyruvate (R00226, EC 2.2.1.6). Catalysed by acetolactate synthase I/II/III large subunit: Closa_0571, Closa_3655; acetolactate synthase I/III small subunit: Closa_2207.
2) (S)-2-Acetolactate <=> 3-Hydroxy-3-methyl-2-oxobutanoic acid (R05071, EC 1.1.1.86). Catalysed by ketol-acid reductoisomerase: Closa_2206.
3) 3-Hydroxy-3-methyl-2-oxobutanoic acid => (R)-2,3-Dihydroxy-3-methylbutanoate. (R)-2,3-Dihydroxy-3-methylbutanoate + NADP+ <=> 3-Hydroxy-3-methyl-2-oxobutanoic acid + NADPH + H+ (R04440, EC 1.1.1.86). Catalysed by ketol-acid reductoisomerase: Closa_2206.
* Alternative to steps 2-3: (S)-2-Acetolactate => (R)-2,3-Dihydroxy-3-methylbutanoate. (R)-2,3-Dihydroxy-3-methylbutanoate + NADP+ <=> (S)-2-Acetolactate + NADPH + H+ (R04439, EC 1.1.1.86). Catalysed by ketol-acid reductoisomerase: Closa_2206.
4) (R)-2,3-Dihydroxy-3-methylbutanoate => 3-Methyl-2-oxobutanoic acid. (R)-2,3-Dihydroxy-3-methylbutanoate <=> 3-Methyl-2-oxobutanoic acid + H2O (R04441, EC 4.2.1.9). Catalysed by dihydroxy-acid dehydratase: Closa_3326, Closa_3656.
5) 3-Methyl-2-oxobutanoic acid <=> L-Valine. L-Valine + 2-Oxoglutarate <=> 3-Methyl-2-oxobutanoic acid + L-Glutamate (R01214, EC 2.6.1.42). Catalysed by branched-chain amino acid aminotransferase: Closa_2301.
6) New starting compound: 2-Oxobutanoate => (S)-2-Aceto-2-hydroxybutanoate. Pyruvate + 2-Oxobutanoate <=> (S)-2-Aceto-2-hydroxybutanoate + CO2 (R08648, EC 2.2.1.6). Catalysed by acetolactate synthase I/II/III large subunit: Closa_0571, Closa_3655; acetolactate synthase I/III small subunit: Closa_2207.
7) (S)-2-Aceto-2-hydroxybutanoate <=> (R)-3-Hydroxy-3-methyl-2-oxopentanoate (R05069, EC 1.1.1.86). Catalysed by ketol-acid reductoisomerase: Closa_2206.
8) (R)-3-Hydroxy-3-methyl-2-oxopentanoate => (R)-2,3-Dihydroxy-3-methylpentanoate. (R)-2,3-Dihydroxy-3-methylpentanoate + NADP+ <=> (R)-3-Hydroxy-3-methyl-2-oxopentanoate + NADPH + H+ (R05068, EC 1.1.1.86). Catalysed by ketol-acid reductoisomerase: Closa_2206.
9) (R)-2,3-Dihydroxy-3-methylpentanoate => (S)-3-Methyl-2-oxopentanoic acid. (R)-2,3-Dihydroxy-3-methylpentanoate <=> (S)-3-Methyl-2-oxopentanoic acid + H2O (R05070, EC 4.2.1.9). Catalysed by dihydroxy-acid dehydratase: Closa_3326, Closa_3656.
10) (S)-3-Methyl-2-oxopentanoic acid <=> L-Isoleucine. L-Isoleucine + 2-Oxoglutarate <=> (S)-3-Methyl-2-oxopentanoic acid + L-Glutamate (R02199, EC 2.6.1.42). Catalysed by branched-chain amino acid aminotransferase: Closa_2301.

[Reaction sequence 2]
1) Oxaloacetate + Acetyl-CoA => Citrate. Citrate + CoA <=> Acetyl-CoA + H2O + Oxaloacetate (R00351, EC 2.3.3.1). Catalysed by citrate synthase: Closa_2133, Closa_4225.
2) Citrate => Isocitrate. Citrate <=> cis-Aconitate + H2O (R01325, EC 4.2.1.3). Catalysed by aconitate hydratase: Closa_2134. Then: Isocitrate <=> cis-Aconitate + H2O (R01900, EC 4.2.1.3). Catalysed by aconitate hydratase: Closa_2134. Alternatively: Citrate <=> Isocitrate (R01324, EC 4.2.1.3). Catalysed by aconitate hydratase: Closa_2134.
3) Isocitrate => 2-Oxoglutarate. Isocitrate + NADP+ <=> Oxalosuccinate + NADPH + H+ (R01899, EC 1.1.1.42). Catalysed by isocitrate dehydrogenase: Closa_3348. Then: Oxalosuccinate <=> 2-Oxoglutarate + CO2 (R00268, EC 1.1.1.42). Catalysed by isocitrate dehydrogenase: Closa_3348. Alternatively: Isocitrate + NADP+ <=> 2-Oxoglutarate + CO2 + NADPH + H+ (R00267, EC 1.1.1.42). Catalysed by isocitrate dehydrogenase: Closa_3348.

[Reaction sequence 3]
1) L-Glutamate => N-Acetyl-L-glutamate. Acetyl-CoA + L-Glutamate <=> CoA + N-Acetyl-L-glutamate (R00259, EC 2.3.1.1). Catalysed by glutamate N-acetyltransferase / amino-acid N-acetyltransferase: Closa_3285; N-acetylglutamate synthase: Closa_3287.
2) N-Acetyl-L-glutamate => N-Acetyl-L-glutamate 5-phosphate. ATP + N-Acetyl-L-glutamate <=> ADP + N-Acetyl-L-glutamate 5-phosphate (R02649, EC 2.7.2.8). Catalysed by acetylglutamate kinase: Closa_3284.
3) N-Acetyl-L-glutamate 5-phosphate => N-Acetyl-L-glutamate 5-semialdehyde. N-Acetyl-L-glutamate 5-semialdehyde + Orthophosphate + NADP+ <=> N-Acetyl-L-glutamate 5-phosphate + NADPH + H+ (R03443, EC 1.2.1.38). Catalysed by N-acetyl-gamma-glutamyl-phosphate reductase: Closa_3288.
4) N-Acetyl-L-glutamate 5-semialdehyde => N-Acetylornithine. N-Acetylornithine + 2-Oxoglutarate <=> N-Acetyl-L-glutamate 5-semialdehyde + L-Glutamate (R02283, EC 2.6.1.11). Catalysed by acetylornithine/N-succinyldiaminopimelate aminotransferase: Closa_3283.
5) N-Acetylornithine => L-Ornithine. N-Acetylornithine + H2O <=> Acetate + L-Ornithine (R00669, EC 3.5.1.16). Catalysed by acetylornithine deacetylase: Closa_3275. Alternatively: N-Acetylornithine + L-Glutamate <=> L-Ornithine + N-Acetyl-L-glutamate (R02282, EC 2.3.1.35). Catalysed by glutamate N-acetyltransferase / amino-acid N-acetyltransferase: Closa_3285.

[Reaction sequence 4]
1) 3-Methyl-2-oxobutanoic acid + Acetyl-CoA => alpha-Isopropylmalate. alpha-Isopropylmalate + CoA <=> Acetyl-CoA + 3-Methyl-2-oxobutanoic acid + H2O (R01213, EC 2.3.3.13). Catalysed by 2-isopropylmalate synthase: Closa_3840.
2) alpha-Isopropylmalate => (2R,3S)-3-Isopropylmalate. alpha-Isopropylmalate <=> 2-Isopropylmaleate + H2O (R03968, EC 4.2.1.33). Catalysed by 3-isopropylmalate/(R)-2-methylmalate dehydratase large subunit: Closa_2204; 3-isopropylmalate/(R)-2-methylmalate dehydratase small subunit: Closa_2203. Then: (2R,3S)-3-Isopropylmalate <=> 2-Isopropylmaleate + H2O (R04001, EC 4.2.1.33). Catalysed by 3-isopropylmalate/(R)-2-methylmalate dehydratase large subunit: Closa_2204; 3-isopropylmalate/(R)-2-methylmalate dehydratase small subunit: Closa_2203.
3) (2R,3S)-3-Isopropylmalate => 4-Methyl-2-oxopentanoate. (2R,3S)-3-Isopropylmalate + NAD+ <=> (2S)-2-Isopropyl-3-oxosuccinate + NADH + H+ (R04426, EC 1.1.1.85). Catalysed by 3-isopropylmalate dehydrogenase: Closa_3657. Then: 4-Methyl-2-oxopentanoate + CO2 <=> (2S)-2-Isopropyl-3-oxosuccinate (R01652). Non-enzymatic.

[Reaction sequence 5 (genes listed for only part of it)]
1) Pyruvate + Thiamin diphosphate => 2-(alpha-Hydroxyethyl)thiamine diphosphate. Pyruvate + Thiamin diphosphate <=> 2-(alpha-Hydroxyethyl)thiamine diphosphate + CO2 (R00014, EC 2.2.1.6). Catalysed by acetolactate synthase I/II/III large subunit: Closa_0571, Closa_3655; acetolactate synthase I/III small subunit: Closa_2207.
2) 2-(alpha-Hydroxyethyl)thiamine diphosphate + Enzyme N6-(lipoyl)lysine => [Dihydrolipoyllysine-residue acetyltransferase] S-acetyldihydrolipoyllysine + Thiamin diphosphate. Reaction R03270. No gene is listed for this step.
3) [Dihydrolipoyllysine-residue acetyltransferase] S-acetyldihydrolipoyllysine => Acetyl-CoA + Enzyme N6-(dihydrolipoyl)lysine. Reaction R02569. No gene is listed for this step.
* Alternative to steps 1-3: Pyruvate => Acetyl-CoA. Pyruvate + CoA + NAD+ <=> Acetyl-CoA + CO2 + NADH + H+ (R00209, EC 1.2.1.104). Catalysed by dihydrolipoyl dehydrogenase: Closa_1168, Closa_1531, Closa_2861. Alternatively: 2 Reduced ferredoxin + Acetyl-CoA + CO2 + 2 H+ <=> 2 Oxidized ferredoxin + Pyruvate + CoA (R01196, EC 1.2.7.1). Catalysed by pyruvate-ferredoxin/flavodoxin oxidoreductase: Closa_1699. Alternatively: Pyruvate + CoA + Oxidized flavodoxin <=> Acetyl-CoA + CO2 + Reduced flavodoxin (R10866, EC 1.2.8.1). Catalysed by pyruvate-ferredoxin/flavodoxin oxidoreductase: Closa_1699.
4) Enzyme N6-(dihydrolipoyl)lysine => Enzyme N6-(lipoyl)lysine. Enzyme N6-(dihydrolipoyl)lysine + NAD+ <=> Enzyme N6-(lipoyl)lysine + NADH + H+ (R07618, EC 1.8.1.4). Catalysed by dihydrolipoyl dehydrogenase: Closa_1168, Closa_1531, Closa_2861.

[Reaction sequence 6 (genes listed for only part of it)]
1) Pyruvate => (R)-2-Methylmalate. Reaction R07399. No gene is listed for this step.
2) (R)-2-Methylmalate => 2-Methylmaleate. (R)-2-Methylmalate <=> 2-Methylmaleate + H2O (R03896, EC 4.2.1.35). Catalysed by 3-isopropylmalate/(R)-2-methylmalate dehydratase large subunit: Closa_2204; 3-isopropylmalate/(R)-2-methylmalate dehydratase small subunit: Closa_2203.
3) 2-Methylmaleate => D-erythro-3-Methylmalate. 2-Methylmaleate + H2O <=> D-erythro-3-Methylmalate (R03898, EC 4.2.1.35). Catalysed by 3-isopropylmalate/(R)-2-methylmalate dehydratase large subunit: Closa_2204; 3-isopropylmalate/(R)-2-methylmalate dehydratase small subunit: Closa_2203.
4) D-erythro-3-Methylmalate => 2-Oxobutanoate. 2-Oxobutanoate + CO2 + NADH + H+ <=> D-erythro-3-Methylmalate + NAD+ (R00994, EC 1.1.1.85). Catalysed by 3-isopropylmalate dehydrogenase: Closa_3657.

[Further reactions]
* L-Aspartate => 4-Phospho-L-aspartate. ATP + L-Aspartate <=> ADP + 4-Phospho-L-aspartate (R00480, EC 2.7.2.4). Catalysed by aspartate kinase: Closa_0618, Closa_0940.
* 4-Phospho-L-aspartate => L-Aspartate 4-semialdehyde. L-Aspartate 4-semialdehyde + Orthophosphate + NADP+ <=> 4-Phospho-L-aspartate + NADPH + H+ (R02291, EC 1.2.1.11). Catalysed by aspartate-semialdehyde dehydrogenase: Closa_1872.
* 2-Oxoglutarate <=> L-Glutamate. L-Alanine + 2-Oxoglutarate <=> Pyruvate + L-Glutamate (R00258, EC 2.6.1.2). Catalysed by alanine-synthesizing transaminase: Closa_2622.
* Links 2-Oxoglutarate + L-Phenylalanine and L-Glutamate + Phenylpyruvate. L-Phenylalanine + 2-Oxoglutarate <=> Phenylpyruvate + L-Glutamate (R00694, EC 2.6.1.1). Catalysed by aspartate aminotransferase: Closa_1261.
* Links 2-Oxoglutarate + L-Tyrosine and L-Glutamate + 3-(4-Hydroxyphenyl)pyruvate. L-Tyrosine + 2-Oxoglutarate <=> 3-(4-Hydroxyphenyl)pyruvate + L-Glutamate (R00734, EC 2.6.1.1). Catalysed by aspartate aminotransferase: Closa_1261.
* 2-Oxoglutarate => Succinyl-CoA. 2-Oxoglutarate + CoA + NAD+ <=> Succinyl-CoA + CO2 + NADH + H+ (R08549, EC 1.2.1.105). Catalysed by dihydrolipoyl dehydrogenase: Closa_1168, Closa_1531, Closa_2861.
* 2-Oxoadipate => Glutaryl-CoA. 2-Oxoadipate + CoA + NAD+ <=> Glutaryl-CoA + CO2 + NADH + H+ (R01933, EC 1.2.1.-). Catalysed by dihydrolipoyl dehydrogenase: Closa_1168, Closa_1531, Closa_2861.
* 3-Methyl-2-oxobutanoic acid => 2-Methylpropanoyl-CoA. 3-Methyl-2-oxobutanoic acid + CoA + NAD+ <=> 2-Methylpropanoyl-CoA + CO2 + NADH + H+ (R01210, EC 1.2.1.25). Catalysed by dihydrolipoyl dehydrogenase: Closa_1168, Closa_1531, Closa_2861.
* 2-Oxobutanoate <=> (S)-2-Aminobutanoate. (S)-2-Aminobutanoate + 2-Oxoglutarate <=> 2-Oxobutanoate + L-Glutamate (R10991, EC 2.6.1.42). Catalysed by branched-chain amino acid aminotransferase: Closa_2301.
* (S)-3-Methyl-2-oxopentanoic acid => (S)-2-Methylbutanoyl-CoA. (S)-3-Methyl-2-oxopentanoic acid + CoA + NAD+ <=> (S)-2-Methylbutanoyl-CoA + CO2 + NADH + H+ (R03171, EC 1.2.1.25). Catalysed by dihydrolipoyl dehydrogenase: Closa_1168, Closa_1531, Closa_2861.
* Oxaloacetate <=> L-Aspartate. L-Aspartate + 2-Oxoglutarate <=> Oxaloacetate + L-Glutamate (R00355, EC 2.6.1.1). Catalysed by aspartate aminotransferase: Closa_1261.
* alpha-Isopropylmalate => (2R,3S)-3-Isopropylmalate. (2R,3S)-3-Isopropylmalate <=> alpha-Isopropylmalate (R10170, EC 4.2.1.33). Catalysed by 3-isopropylmalate/(R)-2-methylmalate dehydratase large subunit: Closa_2204; 3-isopropylmalate/(R)-2-methylmalate dehydratase small subunit: Closa_2203.
* (2R,3S)-3-Isopropylmalate => 4-Methyl-2-oxopentanoate. (2R,3S)-3-Isopropylmalate + NAD+ <=> 4-Methyl-2-oxopentanoate + CO2 + NADH + H+ (R10052, EC 1.1.1.85). Catalysed by 3-isopropylmalate dehydrogenase: Closa_3657.
* 4-Methyl-2-oxopentanoate <=> L-Leucine. L-Leucine + 2-Oxoglutarate <=> 4-Methyl-2-oxopentanoate + L-Glutamate (R01090, EC 2.6.1.42). Catalysed by branched-chain amino acid aminotransferase: Closa_2301.
* 4-Methyl-2-oxopentanoate => 3-Methylbutanoyl-CoA. 4-Methyl-2-oxopentanoate + CoA + NAD+ <=> 3-Methylbutanoyl-CoA + CO2 + NADH + H+ (R01651, EC 1.2.1.25). Catalysed by dihydrolipoyl dehydrogenase: Closa_1168, Closa_1531, Closa_2861.
* 2-(2'-Methylthio)ethylmalic acid <=> 3-(2'-Methylthio)ethylmalic acid (R08620, EC 4.2.1.170). Catalysed by 3-isopropylmalate/(R)-2-methylmalate dehydratase large subunit: Closa_2204.
* Links 2-Oxo-5-methylthiopentanoic acid and Homomethionine. 2-Oxo-5-methylthiopentanoic acid + L-Amino acid <=> Homomethionine + 2-Oxo acid (R08622, EC 2.6.1.-). Catalysed by branched-chain amino acid aminotransferase: Closa_2301.
* 2-(3'-Methylthio)propylmalic acid <=> 3-(3'-Methylthio)propylmalic acid (R08624, EC 4.2.1.170). Catalysed by 3-isopropylmalate/(R)-2-methylmalate dehydratase large subunit: Closa_2204.
* Links 2-Oxo-6-methylthiohexanoic acid and Dihomomethionine. 2-Oxo-6-methylthiohexanoic acid + L-Amino acid <=> Dihomomethionine + 2-Oxo acid (R08626, EC 2.6.1.-). Catalysed by branched-chain amino acid aminotransferase: Closa_2301.
* 2-(4'-Methylthio)butylmalic acid <=> 3-(4'-Methylthio)butylmalic acid (R08628, EC 4.2.1.170). Catalysed by 3-isopropylmalate/(R)-2-methylmalate dehydratase large subunit: Closa_2204.
* 2-(5'-Methylthio)pentylmalic acid <=> 3-(5'-Methylthio)pentylmalic acid (R08634, EC 4.2.1.170). Catalysed by 3-isopropylmalate/(R)-2-methylmalate dehydratase large subunit: Closa_2204.
* 2-(6'-Methylthio)hexylmalic acid <=> 3-(6'-Methylthio)hexylmalic acid (R08641, EC 4.2.1.170). Catalysed by 3-isopropylmalate/(R)-2-methylmalate dehydratase large subunit: Closa_2204.
* 2-(7'-Methylthio)heptylmalic acid <=> 3-(7'-Methylthio)heptylmalic acid (R08645, EC 4.2.1.170). Catalysed by 3-isopropylmalate/(R)-2-methylmalate dehydratase large subunit: Closa_2204.

The pathway described above: 2-Oxocarboxylic acid metabolism - Clostridium saccharolyticum WM1
KEGG pathway csh01210
Class: Pathway map

2-Oxocarboxylic acids, also called 2-oxo acids and alpha-keto acids, are the most elementary set of metabolites that includes pyruvate (2-oxopropanoate), 2-oxobutanoate, oxaloacetate (2-oxosuccinate) and 2-oxoglutarate. This diagram illustrates the architecture of chain extension and modification reaction modules for 2-oxocarboxylic acids. The chain extension module RM001 is a tricarboxylic pathway where acetyl-CoA derived carbon is used to extend the chain length by one. The chain modification modules RM002 (including RM032) and RM033, together with a reductive amination step (RC00006 or RC00036), generate basic and branched-chain amino acids, respectively. The modification module RM030 is used in the biosynthesis of glucosinolates, a class of plant secondary metabolites, for conversion to oxime followed by addition of thio-glucose moiety. Furthermore, the chain extension from 2-oxoadipate to 2-oxosuberate is followed by coenzyme B biosynthesis in methonogenic archaea.

[Modules complete in this genome]
* Valine/isoleucine biosynthesis, pyruvate => valine / 2-oxobutanoate => isoleucine (M00019)
* Ornithine biosynthesis, glutamate => ornithine (M00028)
* Citrate cycle, first carbon oxidation, oxaloacetate => 2-oxoglutarate (M00010)
* Leucine biosynthesis, 2-oxoisovalerate => 2-oxoisocaproate (M00432)
* Pyruvate oxidation, pyruvate => acetyl-CoA (M00307)

[Related pathways]
* Citrate cycle (TCA cycle); Arginine biosynthesis; Alanine, aspartate and glutamate metabolism; Glycine, serine and threonine metabolism; Cysteine and methionine metabolism; Valine, leucine and isoleucine biosynthesis; Lysine biosynthesis; Lysine degradation; Pyruvate metabolism; Propanoate metabolism; Methane metabolism
